Ubiquinone and other terpenoid-quinone biosynthesis in Clostridium acetobutylicum ATCC 824
Subsystem of Clostridium_acetobutylicum_ATCC_824_SEED_model (MartinsMednis/ModeRator), a genome-scale metabolic model of Clostridium acetobutylicum ATCC 824. It holds 4 reactions and 3 genes.
The model file names no subsystems; reactions are grouped by the subsystem or pathway that their identifiers have in BiGG, VMH, KEGG or MetaCyc, so a group may be only a fragment of its pathway.

- 2-Oxoglutarate + L-Tyrosine <-> L-Glutamate + p-hydroxyphenylpyruvate in the cytosol. L-Tyrosine:2-oxoglutarate aminotransferase (EC 2.6.1.1), encoded by peg.3160.
- S-Adenosyl-L-methionine + Demethylphylloquinone -> S-Adenosyl-homocysteine + H+ + Vitamin K1 in the cytosol. rxn04674 (EC 2.1.1.-), encoded by peg.2594.
- S-Adenosyl-L-methionine + 2-Octaprenyl-6-methoxy-1,4-benzoquinone -> S-Adenosyl-homocysteine + H+ + 2-Octaprenyl-3-methyl-6-methoxy-1,4-benzoquinone in the cytosol. rxn03397 (EC 2.1.1.-), encoded by peg.2594.
- NADPH + O2 + H+ + 2-Octaprenylphenol -> H2O + NADP + 2-Octaprenyl-6-hydroxyphenol in the cytosol. rxn03394 (EC 1.14.13.-), encoded by peg.209.

Genes: peg.3160, peg.2594, peg.209